Generic genome-scale metabolic model of Homo sapiens (lalith747/se23ucab012-imat-metabolic-pipeline): Cysteine and methionine metabolism
Organism: Homo sapiens
46 reactions and 42 genes.

reaction | equation | compartment | EC | gene rule | PMID
S-Adenosyl-L-homocysteine hydrolase | H2O + SAH -> adenosine + homocysteine | cytosol | 3.13.2.1 | AHCY or AHCYL2 | 8093102
L-serine hydro-lyase (adding homocysteine | homocysteine + serine -> H2O + L-cystathionine | cytosol | 4.2.1.22 | CBS | 681363
L-cystathionine cysteine-lyase (deaminating | H2O + L-cystathionine -> 2-oxobutyrate + cysteine + H+ + NH3 | cytosol | 4.4.1.1 | CTH | 10212249, 629532
L-Cysteine:2-oxoglutarate aminotransferase | AKG + cysteine <-> glutamate + mercaptopyruvate | cytosol | 2.6.1.1, 2.6.1.3 | GOT1 or GOT2 | 7426616, 7719646
tyrosine aminotransferase (4-methylthio-2-oxobutanoic acid) | 4-methylthio-2-oxobutanoic acid + glutamate -> AKG + methionine | cytosol | 2.6.1.5 | TAT | -
L-cysteate:2-oxoglutarate aminotransferase | 3-sulfopyruvate + glutamate <-> AKG + L-cysteate | cytosol | 2.6.1.1, 2.6.1.3 | GOT1 or GOT2 | -
ATP:L-methionine S-adenosyltransferase | ATP + H2O + methionine -> Pi + PPi + SAM | cytosol | 2.5.1.6 | MAT1A or MAT2A | 7213623
aminoacylase (N-acetylmethionine) | H2O + N-acetylmethionine <-> acetate + methionine | cytosol | 3.5.1.14 | ACY1 | 9518469
L-Methionine:oxygen oxidoreductase (deaminating) | H2O + methionine + O2 -> 4-methylthio-2-oxobutanoic acid + H+ + H2O2 + NH3 | cytosol | 1.4.3.2 | IL4I1 | -
glutamine transaminase K (4-methylthio-2-oxobutanoate) | 4-methylthio-2-oxobutanoic acid + glutamine -> 2-oxoglutaramate + methionine | cytosol | 2.6.1.117, 2.6.1.64 | KYAT1 | -
Methionine Transaminase | methionine + pyruvate <-> 4-methylthio-2-oxobutanoic acid + alanine | cytosol | 3.1.1.3 | - | 1770796, 3689352, 7848263, 619045
Methionine Decarboxylase | 4-methylthio-2-oxobutanoic acid + H+ -> CO2 + 3-Methyl-Thio-Propionate | cytosol | 3.1.1.3 | - | 100496, 619045
3-mercaptopyruvate:sulfide sulfurtransferase | mercaptopyruvate + sulfite -> pyruvate + thiosulfate | cytosol | 2.8.1.2 | MPST or TST | -
3-mercaptopyruvate sulfurtransferase (hydrogen-cyanide) | hydrogen-cyanide + mercaptopyruvate -> H+ + pyruvate + thiocyanate | cytosol | 2.8.1.2 | MPST or TST | -
peroxidase (thiocyanate) | H+ + H2O2 + thiocyanate <-> H2O + hypothiocyanite | cytosol | 1.11.1.7, 1.2.4.4, 1.8.1.4 | EPX or LPO | 11013238, 31989833
3-Mercaptolactate:NAD+ oxidoreductase | 3-mercaptolactate + NAD+ <-> H+ + mercaptopyruvate + NADH | cytosol | 1.1.1.27 | LDHB or LDHC or LDHAL6A or LDHAL6B | -
thioredoxin-disulfide reductase (NADPH) (cystine) | cystine + H+ + NADPH <-> 2 cysteine + NADP+ | cytosol | 1.8.1.9 | TXNRD2 or TXNRD3 or TXNRD1 | 18042542
L-cysteine:NAD+ oxidoreductase | cystine + H+ + NADH <-> 2 cysteine + NAD+ | cytosol | 1.8.1.6 | - | -
L-cysteine hydrogen-sulfide-lyase (deaminating | cysteine + H2O -> 2 H+ + H2S + NH3 + pyruvate | cytosol | 4.4.1.1, 4.4.1.13 | CTH | 10212249, 629532
L-serine hydro-lyase (adding hydrogen sulfide, L-cysteine-forming) | H+ + H2S + serine -> cysteine + H2O | cytosol | 4.2.1.22 | CBS | 681363
cystine to cysteine conversion | cystine + 2 GSH <-> 2 cysteine + GSSG | cytosol | - | - | -
3-mercaptolactate oxidation | 3-mercaptolactate + cysteine + NAD+ -> 3-mercaptolactate-cysteine-disulfide + H+ + NADH | cytosol | - | - | -
Formation of Sulfocysteine | cystine + H+ + sulfite <-> cysteine + S-Sulfo-L-Cysteine | cytosol | - | - | 2621485
Formation of Homocystine | 2 GSH + L-Homocystine <-> GSSG + 2 homocysteine | cytosol | - | - | 6808450, 24302617
5-methyltetrahydrofolate:L-homocysteine S-methyltransferase | 5-methyl-THF + homocysteine -> H+ + methionine + THF | cytosol | 2.1.1.13 | MTR | 7961628, 9013615
arylesterase (homocysteine-thiolactone) | H2O + homocysteine-thiolactone <-> H+ + homocysteine | cytosol | 3.1.1.2 | PON1 or PON3 or PON2 | 12234471, 11226414
N-acetylglutamate synthase (N-acetyl-L-cystathionine) | CoA + H+ + N-acetyl-L-cystathionine <-> acetyl-CoA + L-cystathionine | mitochondria | 2.3.1.1 | NAGS | 7126172
N-acetylglutamate synthase (N-acetylmethionine) | CoA + H+ + N-acetylmethionine <-> acetyl-CoA + methionine | mitochondria | 2.3.1.1 | NAGS | 12594532, 12459178
N-acetylglutamate synthase (N-acetyl-L-cysteine) | CoA + H+ + N-acetyl-L-cysteine <-> acetyl-CoA + cysteine | mitochondria | 2.3.1.1 | NAGS | 8898873, 7126172
L-Cysteine:2-oxoglutarate aminotransferase | AKG + cysteine <-> glutamate + mercaptopyruvate | mitochondria | 2.6.1.1 | GOT2 | -
L-cysteate:2-oxoglutarate aminotransferase | 3-sulfopyruvate + glutamate <-> AKG + L-cysteate | mitochondria | 2.6.1.1, 2.6.1.3 | GOT2 | -
S-Adenosyl-L-methionine:DNA (cytosine-5-)-methyltransferase | DNA + SAM -> DNA-5-methylcytosine + H+ + SAH | cytosol | 2.1.1.37 | (DNMT3B and DNMT1) or TRDMT1 or DNMT3A or DNMT3L | -
sulfotransferase (thioredoxin) | PAPS + thioredoxin -> 2 H+ + oxidized thioredoxin + PAP + sulfite | cytosol | 2.8.2.- | SULT1A3 | -
5-methylthio-5-deoxy-D-ribose-1-phosphate ketol-isomerase | methylthioribose-1p -> S-methyl-5-thio-D-ribulose-1-phosphate | cytosol | 5.3.1.23 | MRI1 | -
S-methyl-5-thio-D-ribulose-1-phosphate hydro-lyase | S-methyl-5-thio-D-ribulose-1-phosphate -> 2,3-diketo-5-methylthiopentyl-1-phosphate + H2O | cytosol | 4.2.1.109 | APIP | -
Acireductone Synthase | 2,3-diketo-5-methylthiopentyl-1-phosphate + H2O -> 1,2-dihydroxy-5-(methylthio)pent-1-en-3-one + Pi | cytosol | 3.1.3.77 | ENOPH1 | 21749716
acireductone dioxygenase | 1,2-dihydroxy-5-(methylthio)pent-1-en-3-one + O2 -> 3-(methylthio)propionic acid + CO + formate + 2 H+ | cytosol | 1.13.11.53 | ADI1 | -
Acireductone Dixoygenase 1 | 1,2-dihydroxy-5-(methylthio)pent-1-en-3-one + O2 -> 4-methylthio-2-oxobutanoic acid + formate + 2 H+ | cytosol | 1.13.11.54 | ADI1 | 21749716
thiosulfate:cyanide sulfurtranserase | hydrogen-cyanide + thiosulfate <-> H+ + sulfite + thiocyanate | mitochondria | 2.8.1.1 | MPST or TST | 1953758, 9070219
Sulfite:oxygen oxidoreductase | H2O + O2 + sulfite -> H2O2 + sulfate | mitochondria | 1.8.3.1 | SUOX | 12763039, 16475804, 17459792
sulfotransferase (dehydroalanine) | dehydroalanine + NADPH + PAPS -> L-cysteate + NADP+ + PAP | cytosol | 2.8.2.1 | SULT1A3 | -
(R)-2-hydroxyacid:NAD+ oxidoreductase | (S)-3-sulfolactate + NAD+ <-> 3-sulfopyruvate + H+ + NADH | cytosol | 1.1.1.37 | MDH1 or MDH1B | -
(R)-2-hydroxyacid:NAD+ oxidoreductase | (S)-3-sulfolactate + NAD+ <-> 3-sulfopyruvate + H+ + NADH | mitochondria | 1.1.1.37 | MDH2 | -
S-adenosyl-L-methionine:DNA (cytosine-5-)-methyltransferase | DNA + SAM -> DNA-5-methylcytosine + H+ + SAH | nucleus | 2.1.1.37 | (DNMT3B and DNMT1) or TRDMT1 or DNMT3A or DNMT3L | -
L-cystine thiocysteine-lyase (deaminating | cystine + H2O -> H+ + NH3 + pyruvate + thiocysteine | cytosol | 4.4.1.1, 4.4.1.13, 4.4.1.35 | CTH | -
Hypotaurine Oxidase, Extracellular | 2 hypotaurine + O2 -> 2 taurine | extracellular | - | - | -